One subsystem of The Consensus Genome-Scale Metabolic Model of Yeast (hongzhonglu/digital_cell_course), a genome-scale metabolic model of Saccharomyces cerevisiae S288C: 27 reactions and 10 genes.

- farnesyl diphosphate + isopentenyl diphosphate => diphosphate + geranylgeranyl diphosphate in the lipid particle. cis-prenyltransferase step 01 (EC 2.5.1.87), encoded by RER2 or SRT1. PMID 12702274.
- geranylgeranyl diphosphate + isopentenyl diphosphate => diphosphate + pentaprenyl diphosphate in the lipid particle. cis-prenyltransferase step 02 (EC 2.5.1.87), encoded by RER2 or SRT1. PMID 12702274.
- isopentenyl diphosphate + pentaprenyl diphosphate => diphosphate + hexaprenyl diphosphate in the lipid particle. cis-prenyltransferase step 03 (EC 2.5.1.87), encoded by RER2 or SRT1. PMID 12702274.
- hexaprenyl diphosphate + isopentenyl diphosphate => diphosphate + heptaprenyl diphosphate in the lipid particle. cis-prenyltransferase step 04 (EC 2.5.1.87), encoded by RER2 or SRT1. PMID 12702274.
- heptaprenyl diphosphate + isopentenyl diphosphate => diphosphate + octaprenyl diphosphate in the lipid particle. cis-prenyltransferase step 05 (EC 2.5.1.87), encoded by RER2 or SRT1. PMID 12702274.
- isopentenyl diphosphate + octaprenyl diphosphate => diphosphate + nonaprenyl diphosphate in the lipid particle. cis-prenyltransferase step 06 (EC 2.5.1.87), encoded by RER2 or SRT1. PMID 12702274.
- isopentenyl diphosphate + nonaprenyl diphosphate => decaprenyl diphosphate + diphosphate in the lipid particle. cis-prenyltransferase step 07 (EC 2.5.1.87), encoded by RER2 or SRT1. PMID 12702274.
- decaprenyl diphosphate + isopentenyl diphosphate => diphosphate + undecaprenyl diphosphate in the lipid particle. cis-prenyltransferase step 08 (EC 2.5.1.87), encoded by RER2 or SRT1. PMID 12702274.
- isopentenyl diphosphate + undecaprenyl diphosphate => diphosphate + dodecaprenyl diphosphate in the lipid particle. cis-prenyltransferase step 09 (EC 2.5.1.87), encoded by RER2 or SRT1. PMID 12702274.
- dodecaprenyl diphosphate + isopentenyl diphosphate => diphosphate + tridecaprenyl diphosphate in the lipid particle. cis-prenyltransferase step 10 (EC 2.5.1.87), encoded by RER2 or SRT1. PMID 12702274.
- isopentenyl diphosphate + tridecaprenyl diphosphate => diphosphate + tetradecaprenyl diphosphate in the lipid particle. cis-prenyltransferase step 11 (EC 2.5.1.87), encoded by RER2 or SRT1. PMID 12702274.
- isopentenyl diphosphate + tetradecaprenyl diphosphate => diphosphate + pentadecaprenyl diphosphate in the lipid particle. cis-prenyltransferase step 12 (EC 2.5.1.87), encoded by RER2 or SRT1. PMID 12702274.
- isopentenyl diphosphate + pentadecaprenyl diphosphate => diphosphate + hexadecaprenyl diphosphate in the lipid particle. cis-prenyltransferase step 13 (EC 2.5.1.87), encoded by RER2 or SRT1. PMID 12702274.
- hexadecaprenyl diphosphate + isopentenyl diphosphate <=> diphosphate + heptadecaprenyl diphosphate in the lipid particle. cis-prenyltransferase step 14 (EC 2.5.1.87), encoded by RER2 or SRT1. PMID 12702274.
- heptadecaprenyl diphosphate + isopentenyl diphosphate <=> diphosphate + octadecaprenyl diphosphate in the lipid particle. cis-prenyltransferase step 15 (EC 2.5.1.87), encoded by RER2 or SRT1. PMID 12702274.
- isopentenyl diphosphate + octadecaprenyl diphosphate => diphosphate + nonadecaprenyl diphosphate in the lipid particle. cis-prenyltransferase step 16 (EC 2.5.1.87), encoded by RER2 or SRT1. PMID 12702274.
- isopentenyl diphosphate + nonadecaprenyl diphosphate => diphosphate + icosaprenyl diphosphate in the lipid particle. cis-prenyltransferase step 17 (EC 2.5.1.87), encoded by RER2 or SRT1. PMID 12702274.
- icosaprenyl diphosphate + isopentenyl diphosphate => diphosphate + henicosaprenyl diphosphate in the lipid particle. cis-prenyltransferase step 18 (EC 2.5.1.87), encoded by RER2 or SRT1. PMID 12702274.
- henicosaprenyl diphosphate + isopentenyl diphosphate => diphosphate + docosaprenyl diphosphate in the lipid particle. cis-prenyltransferase step 19 (EC 2.5.1.87), encoded by RER2 or SRT1. PMID 12702274.
- 3-hydroxy-3-methylglutaryl-CoA + 2 H+ + 2 NADPH => (R)-mevalonate + CoA + 2 NADP(+) in the cytoplasm. hydroxymethylglutaryl CoA reductase (EC 1.1.1.34), encoded by HMG2 or HMG1. alternative MetaNetX ID MNXR100659 (PR #220)
- (R)-mevalonate + ATP => (R)-5-phosphomevalonic acid + ADP + H+ in the cytoplasm. mevalonate kinase (atp) (EC 2.7.1.36), encoded by ERG12.
- (R)-5-phosphomevalonic acid + ATP => (R)-5-diphosphomevalonic acid + ADP in the cytoplasm. phosphomevalonate kinase (EC 2.7.4.2), encoded by ERG8.
- (R)-5-diphosphomevalonic acid + ATP => ADP + CO2 + isopentenyl diphosphate + phosphate in the cytoplasm. mevalonate pyrophoshate decarboxylase (EC 4.1.1.33), encoded by MVD1.
- isopentenyl diphosphate + prenyl diphosphate(3-) => diphosphate + geranyl diphosphate in the cytoplasm. dimethylallyltranstransferase (EC 2.5.1.1, 2.5.1.10), encoded by ERG20.
- geranyl diphosphate + isopentenyl diphosphate => farnesyl diphosphate + diphosphate in the cytoplasm. geranyltranstransferase (EC 2.5.1.1, 2.5.1.10), encoded by ERG20.
- isopentenyl diphosphate <=> prenyl diphosphate(3-) in the cytoplasm. isopentenyl-diphosphate D-isomerase (EC 5.3.3.2), encoded by IDI1.
- acetoacetyl-CoA + acetyl-CoA + H2O => 3-hydroxy-3-methylglutaryl-CoA + CoA + H+ in the mitochondrion. hydroxymethylglutaryl CoA synthase (EC 2.3.3.10), encoded by ERG13.

Genes: RER2, SRT1, ERG20, HMG2, HMG1, ERG13, IDI1, ERG12, MVD1, ERG8

Subsystem: Terpenoid backbone biosynthesis